One subsystem of 1262751.0 (lanl/friendlyNets), a genome-scale metabolic model of Bacteroides sp. CAG:770: 25 reactions and 16 genes.
The model file names no subsystems; reactions are grouped by the subsystem or pathway that their identifiers have in BiGG, VMH, KEGG or MetaCyc, so a group may be only a fragment of its pathway.

1. (3R)-3-Hydroxybutanoyl-[acyl-carrier-protein] hydro-lyase, EC 2.3.1.85, 2.3.1.86, 4.2.1.58
   (R)-3-Hydroxyoctanoyl-[acyl-carrier protein] ⇌ (2E)-Octenoyl-[acp] + H2O  (cytosol)
   Genes: CDC64776.1

2. (3R)-3-Hydroxybutanoyl-[acyl-carrier-protein] hydro-lyase, EC 4.2.1.58
   (R)-3-Hydroxybutanoyl-[acyl-carrier protein] ⇌ But-2-enoyl-[acyl-carrier protein] + H2O  (cytosol)
   Genes: CDC64776.1

3. [Acyl-carrier-protein] acetyltransferase
   hexadecanoyl-acp + CoA + H+ ⇌ Palmitoyl-CoA + ACP  (cytosol)
   Genes: CDC65712.1

4. Malonyl-CoA:[acyl-carrier-protein] S-malonyltransferase, EC 2.3.1.39, 2.3.1.85, 2.3.1.86
   Malonyl-CoA + H+ + ACP ⇌ CoA + Malonyl-acyl-carrierprotein-  (cytosol)
   Genes: CDC65712.1 or CDC65805.1 or CDC64011.1

5. butyryl-[acyl-carrier protein]:malonyl-[acyl-carrier-protein] C-acyltransferase (decarboxylating), EC 2.3.1.179, 2.3.1.180, 2.3.1.41
   Butyryl-ACP + Malonyl-acyl-carrierprotein- → 3-Oxohexanoyl-[acp] + CO2 + ACP  (cytosol)
   Genes: CDC65894.1 or CDC65806.1 or CDC64777.1 or CDC65803.1

6. (3R)-3-Hydroxyhexanoyl-[acyl-carrier-protein]:NADP+ oxidoreductase, EC 1.1.1.100, 2.3.1.85, 2.3.1.86
   D-3-Hydroxyhexanoyl-[acp] + NADP ⇌ NADPH + 3-Oxohexanoyl-[acp]  (cytosol)
   Genes: CDC63886.1

7. acetyl-CoA:[acyl-carrier-protein] S-acetyltransferase, EC 2.3.1.179, 2.3.1.180, 2.3.1.38
   Acetyl-CoA + ACP ⇌ CoA + Acetyl-ACP  (cytosol)
   Genes: CDC65805.1 or CDC64011.1

8. Acyl-[acyl-carrier-protein]:malonyl-[acyl-carrier-protein] C-acyltransferase (decarboxylating), EC 2.3.1.179, 2.3.1.180, 2.3.1.41
   Acetyl-ACP + Malonyl-acyl-carrierprotein- → CO2 + Acetoacetyl-ACP + ACP  (cytosol)
   Genes: CDC65894.1 or CDC65806.1 or CDC64777.1 or CDC65803.1

9. (3R)-3-Hydroxybutanoyl-[acyl-carrier protein]:NADP+ oxidoreductase, EC 1.1.1.100, 2.3.1.85, 2.3.1.86
   NADP + (R)-3-Hydroxybutanoyl-[acyl-carrier protein] ⇌ NADPH + Acetoacetyl-ACP  (cytosol)
   Genes: CDC63886.1

10. hexanoyl-[acyl-carrier protein]:malonyl-[acyl-carrier-protein] C-acyltransferase (decarboxylating), EC 2.3.1.179, 2.3.1.180, 2.3.1.41
   Hexanoyl-ACP + H+ + Malonyl-acyl-carrierprotein- → 3-oxooctanoyl-acp + CO2 + ACP  (cytosol)
   Genes: CDC65894.1 or CDC65806.1 or CDC64777.1 or CDC65803.1

11. (3R)-3-Hydroxyoctanoyl-[acyl-carrier-protein]:NADP+ oxidoreductase, EC 1.1.1.100, 2.3.1.85, 2.3.1.86
   NADP + (R)-3-Hydroxyoctanoyl-[acyl-carrier protein] ⇌ NADPH + H+ + 3-oxooctanoyl-acp  (cytosol)
   Genes: CDC63886.1

12. FabH, EC 2.3.1.180
   Acetyl-CoA + Malonyl-acyl-carrierprotein- → Acetoacetyl-ACP + CoA + CO2  (cytosol)
   Genes: CDC64779.1

13. Decanoyl-[acyl-carrier protein]:malonyl-[acyl-carrier-protein] C-acyltransferase (decarboxylating), EC 2.3.1.179, 2.3.1.180, 2.3.1.41
   Decanoyl-ACP + Malonyl-acyl-carrierprotein- → 3-oxododecanoyl-acp + CO2 + ACP  (cytosol)
   Genes: CDC65894.1 or CDC65806.1 or CDC64777.1 or CDC65803.1

14. (3R)-3-Hydroxydodecanoyl-[acyl-carrier-protein]:NADP+ oxidoreductase, EC 1.1.1.100, 2.3.1.85, 2.3.1.86
   D-3-Hydroxydodecanoyl-[acp] + NADP ⇌ NADPH + 3-oxododecanoyl-acp  (cytosol)
   Genes: CDC63886.1

15. dodecanoyl-[acyl-carrier-protein]:malonyl-[acyl-carrier-protein] C-acyltransferase (decarboxylating), EC 2.3.1.179, 2.3.1.180, 2.3.1.41
   Dodecanoyl-ACP + Malonyl-acyl-carrierprotein- → 3-oxotetradecanoyl-acp + CO2 + ACP  (cytosol)
   Genes: CDC65894.1 or CDC65806.1 or CDC64777.1 or CDC65803.1

16. (3R)-3-Hydroxytetradecanoyl-[acyl-carrier-protein]:NADP+ oxidoreductase, EC 1.1.1.100, 2.3.1.85, 2.3.1.86
   NADP + HMA ⇌ NADPH + 3-oxotetradecanoyl-acp  (cytosol)
   Genes: CDC63886.1

17. Tetradecanoyl-[acyl-carrier protein]:malonyl-[acyl-carrier-protein] C-acyltransferase (decarboxylating), EC 2.3.1.179, 2.3.1.180, 2.3.1.41
   Myristoyl-ACP + Malonyl-acyl-carrierprotein- → CO2 + 3-oxohexadecanoyl-acp + ACP  (cytosol)
   Genes: CDC65894.1 or CDC65806.1 or CDC64777.1 or CDC65803.1

18. (3R)-3-Hydroxypalmitoyl-[acyl-carrier-protein]:NADP+ oxidoreductase, EC 1.1.1.100, 2.3.1.85, 2.3.1.86
   R-3-hydroxypalmitoyl-acyl-carrierprotein- + NADP ⇌ 3-oxohexadecanoyl-acp + NADPH  (cytosol)
   Genes: CDC63886.1

19. Octanoyl-[acyl-carrier protein]:malonyl-[acyl-carrier-protein] C-acyltransferase (decarboxylating), EC 2.3.1.179, 2.3.1.180, 2.3.1.41
   Octanoyl-ACP + Malonyl-acyl-carrierprotein- → CO2 + 3-oxodecanoyl-acp + ACP  (cytosol)
   Genes: CDC65894.1 or CDC65806.1 or CDC64777.1 or CDC65803.1

20. (3R)-3-Hydroxydecanoyl-[acyl-carrier-protein]:NADP+ oxidoreductase, EC 1.1.1.100, 2.3.1.85, 2.3.1.86
   (R)-3-Hydroxydecanoyl-[acyl-carrier protein] + NADP ⇌ 3-oxodecanoyl-acp + NADPH + H+  (cytosol)
   Genes: CDC63886.1

21. (3R)-3-Hydroxybutanoyl-[acyl-carrier-protein] hydro-lyase, EC 2.3.1.85, 2.3.1.86, 4.2.1.58
   D-3-Hydroxyhexanoyl-[acp] ⇌ (2E)-Hexenoyl-[acp] + H2O  (cytosol)
   Genes: CDC64776.1

22. Palmitate:CoA ligase (AMP-forming), EC 6.2.1.3
   Palmitate + ATP + CoA → PPi + AMP + H+ + Palmitoyl-CoA  (cytosol)
   Genes: CDC63887.1 or CDC63609.1 or CDC63623.1 or CDC64497.1 or CDC64705.1

23. (3R)-3-Hydroxybutanoyl-[acyl-carrier-protein] hydro-lyase, EC 2.3.1.85, 2.3.1.86, 4.2.1.58
   D-3-Hydroxydodecanoyl-[acp] ⇌ (2E)-Dodecenoyl-[acp] + H2O  (cytosol)
   Genes: CDC64776.1

24. Acetyl-CoA:carbon-dioxide ligase (ADP-forming), EC 6.4.1.2
   ATP + Acetyl-CoA + H2CO3 → ADP + Phosphate + H+ + Malonyl-CoA  (cytosol)
   Genes: CDC63497.1

25. (3R)-3-Hydroxypalmitoyl-[acyl-carrier-protein] hydro-lyase, EC 2.3.1.85, 2.3.1.86, 4.2.1.61
   R-3-hydroxypalmitoyl-acyl-carrierprotein- ⇌ (2E)-Hexadecenoyl-[acp] + H2O  (cytosol)
   Genes: CDC64776.1

Genes: CDC64776.1, CDC65894.1, CDC65806.1, CDC64777.1, CDC65803.1, CDC64779.1, CDC65712.1, CDC63886.1, CDC65805.1, CDC64011.1, CDC63887.1, CDC63609.1, CDC63623.1, CDC64497.1, CDC64705.1, CDC63497.1

Subsystem: Fatty acid biosynthesis